filtered-Reactions.tbl (DriesClose/Validation-PaRMMoSaHN): Entner-Doudoroff pathway II (non-phosphorylative)
Organism: an organism or community that the file does not name
12 reactions and 5 genes.

reaction | equation | compartment | EC | gene rule | PMID
rxn01121_c0: D-gluconate hydro-lyase (2-dehydro-3-deoxy-D-gluconate-forming) | GLCN → H2O + 2-keto-3-deoxygluconate | cytosol | 4.2.1.140, 4.2.1.39 | MAHDIM_06890 | -
rxn02936_c0: 3-Phospho-D-erythronate hydro-lyase | 3-Phospho-D-erythronate ⇌ H2O + Phosphoenol-4-deoxy-3-tetrulosonate | cytosol | 4.2.1.11 | MAHDIM_02005 or MAHDIM_03710 | -
rxn08647_c0: ATP:(R)-glycerate 2-phosphotransferase | ATP + Glycerate → H+ + ADP + 2-Phospho-D-glycerate | cytosol | 2.7.1.31 | MAHDIM_05030 | -
rxn00459_c0: 2-phospho-D-glycerate hydro-lyase (phosphoenolpyruvate-forming) | 2-Phospho-D-glycerate ⇌ H2O + Phosphoenolpyruvate | cytosol | 4.2.1.11 | MAHDIM_02005 or MAHDIM_03710 | -
rxn00148_c0: ATP:pyruvate 2-O-phosphotransferase | H+ + ADP + Phosphoenolpyruvate → Pyruvate + ATP | cytosol | 2.7.1.40 | MAHDIM_07585 | -
rxn00304_c0: GTP:pyruvate 2-O-phosphotransferase | H+ + Phosphoenolpyruvate + GDP → Pyruvate + GTP | cytosol | 2.7.1.40 | MAHDIM_07585 | -
rxn00411_c0: CTP:pyruvate 2-O-phosphotransferase | H+ + Phosphoenolpyruvate + CDP → Pyruvate + CTP | cytosol | 2.7.1.40 | MAHDIM_07585 | -
rxn00460_c0: UTP:pyruvate 2-O-phosphotransferase | H+ + UDP + Phosphoenolpyruvate → Pyruvate + UTP | cytosol | 2.7.1.40 | MAHDIM_07585 | -
rxn00517_c0: ITP:pyruvate 2-O-phosphotransferase | H+ + Phosphoenolpyruvate + IDP → Pyruvate + ITP | cytosol | 2.7.1.40 | MAHDIM_07585 | -
rxn00840_c0: dATP:pyruvate 2-O-phosphotransferase | H+ + Phosphoenolpyruvate + dADP → Pyruvate + dATP | cytosol | 2.7.1.40 | MAHDIM_07585 | -
rxn01354_c0: dGTP:pyruvate 2-O-phosphotransferase | H+ + Phosphoenolpyruvate + dGDP → Pyruvate + dGTP | cytosol | 2.7.1.40 | MAHDIM_07585 | -
rxn01667_c0: NTP:pyruvate O2-phosphotransferase | H+ + Phosphoenolpyruvate + NDP → Pyruvate + NTP | cytosol | 2.7.1.40 | MAHDIM_07585 | -

Genes: MAHDIM_07585, MAHDIM_02005, MAHDIM_03710, MAHDIM_06890, MAHDIM_05030